filtered-Reactions.tbl (DriesClose/Validation-PaRMMoSaHN): guanosine nucleotides degradation III
Organism: an organism or community that the file does not name
26 reactions and 4 genes.

1. Adenosine 5'-monophosphate phosphohydrolase, EC 3.1.3.5
   H2O + AMP => Phosphate + Adenosine  (cytosol)
   Genes: KDHFCO_05215 or KDHFCO_07385

2. Adenosine:phosphate alpha-D-ribosyltransferase, EC 2.4.2.1
   Phosphate + Adenosine <=> Adenine + Ribose 1-phosphate  (cytosol)
   Genes: KDHFCO_08290

3. Deoxyadenosine:orthophosphate ribosyltransferase, EC 2.4.2.1
   Phosphate + Deoxyadenosine <=> Adenine + deoxyribose-1-phosphate  (cytosol)
   Genes: KDHFCO_08290

4. Deoxyguanosine:orthophosphate ribosyltransferase, EC 2.4.2.2, 2.4.2.4
   Phosphate + Deoxyguanosine <=> Guanine + deoxyribose-1-phosphate  (cytosol)
   Genes: KDHFCO_05560 or KDHFCO_08290

5. guanosine:phosphate alpha-D-ribosyltransferase, EC 2.4.2.1
   Phosphate + Guanosine <=> Ribose 1-phosphate + Guanine  (cytosol)
   Genes: KDHFCO_08290

6. inosine:phosphate alpha-D-ribosyltransferase, EC 2.4.2.1
   Phosphate + Inosine <=> Ribose 1-phosphate + HYXN  (cytosol)
   Genes: KDHFCO_08290

7. Deoxyinosine:orthophosphate ribosyltransferase, EC 2.4.2.2, 2.4.2.4
   Phosphate + Deoxyinosine <=> HYXN + deoxyribose-1-phosphate  (cytosol)
   Genes: KDHFCO_05560 or KDHFCO_08290

8. deoxyuridine:orthophosphate 2-deoxy-D-ribosyltransferase, EC 2.4.2.2, 2.4.2.4
   Phosphate + Deoxyuridine <=> Uracil + deoxyribose-1-phosphate  (cytosol)
   Genes: KDHFCO_05560 or KDHFCO_08290

9. purine-nucleoside:phosphate ribosyltransferase, EC 2.4.2.1
   Phosphate + Nebularine <=> Ribose 1-phosphate + Purine  (cytosol)
   Genes: KDHFCO_08290

10. Cytidine-5'-monophosphate phosphohydrolase, EC 3.1.3.5
   H2O + CMP => Phosphate + Cytidine  (cytosol)
   Genes: KDHFCO_05215 or KDHFCO_07385

11. Uridine 5'-monophosphate phosphohydrolase, EC 3.1.3.5
   H2O + UMP => Phosphate + Uridine  (cytosol)
   Genes: KDHFCO_05215 or KDHFCO_07385

12. Inosine 5'-monophosphate phosphohydrolase, EC 3.1.3.5
   H2O + IMP => Phosphate + Inosine  (cytosol)
   Genes: KDHFCO_05215 or KDHFCO_07385

13. Guanosine 5'-monophosphate phosphohydrolase, EC 3.1.3.5
   H2O + GMP => Phosphate + Guanosine  (cytosol)
   Genes: KDHFCO_05215 or KDHFCO_07385

14. Thymidylate 5'-phosphohydrolase, EC 3.1.3.5
   H2O + dTMP => Phosphate + Thymidine  (cytosol)
   Genes: KDHFCO_05215 or KDHFCO_07385

15. 2'-Deoxycytidine 5'-monophosphate phosphohydrolase, EC 3.1.3.5
   H2O + dCMP => Phosphate + Deoxycytidine  (cytosol)
   Genes: KDHFCO_05215 or KDHFCO_07385

16. 2'-Deoxyguanosine 5'-monophosphate phosphohydrolase, EC 3.1.3.5
   H2O + dGMP => Phosphate + Deoxyguanosine  (cytosol)
   Genes: KDHFCO_05215 or KDHFCO_07385

17. 2'-Deoxyadenosine 5'-monophosphate phosphohydrolase, EC 3.1.3.5
   H2O + dAMP => Phosphate + Deoxyadenosine  (cytosol)
   Genes: KDHFCO_05215 or KDHFCO_07385

18. 2'-Deoxyuridine 5'-monophosphate phosphohydrolase, EC 3.1.3.5
   H2O + dUMP => Phosphate + Deoxyuridine  (cytosol)
   Genes: KDHFCO_05215 or KDHFCO_07385

19. Nicotinamide ribonucleotide phosphohydrolase, EC 3.1.3.5
   H2O + Nicotinamide ribonucleotide => Phosphate + N-Ribosylnicotinamide  (cytosol)
   Genes: KDHFCO_05215 or KDHFCO_07385

20. N-Ribosylnicotinamide:orthophosphate ribosyltransferase, EC 2.4.2.1
   Phosphate + N-Ribosylnicotinamide => H+ + Ribose 1-phosphate + Nicotinamide  (cytosol)
   Genes: KDHFCO_08290

21. Xanthosine 5'-phosphate phosphohydrolase, EC 3.1.3.5
   H2O + XMP => Phosphate + Xanthosine  (cytosol)
   Genes: KDHFCO_05215 or KDHFCO_07385

22. Xanthosine:orthophosphate ribosyltransferase, EC 2.4.2.1
   Phosphate + Xanthosine => Ribose 1-phosphate + XAN  (cytosol)
   Genes: KDHFCO_08290

23. Nicotinate D-ribonucleotide phosphohydrolase, EC 3.1.3.5
   H2O + Nicotinate ribonucleotide => Phosphate + Nicotinate D-ribonucleoside  (cytosol)
   Genes: KDHFCO_05215 or KDHFCO_07385

24. Nicotinate D-ribonucleoside:orthophosphate ribosyltransferase, EC 2.4.2.1
   Phosphate + Nicotinate D-ribonucleoside => H+ + Ribose 1-phosphate + Niacin  (cytosol)
   Genes: KDHFCO_08290

25. 5'-ribonucleotide phosphohydrolase, EC 3.1.3.5
   H2O + 5'-Ribonucleotide => Phosphate + H+ + Ribonucleoside  (cytosol)
   Genes: KDHFCO_05215 or KDHFCO_07385

26. 5'-nucleotidase (dIMP), EC 3.1.3.5
   H2O + dIMP => Phosphate + Deoxyinosine  (cytosol)
   Genes: KDHFCO_05215 or KDHFCO_07385